Methionine and cysteine metabolism in Gemella haemolysans ATCC 10379
Subsystem of AGORA 1.03 Gemella haemolysans ATCC 10379, a genome-scale metabolic model of Gemella haemolysans ATCC 10379. It holds 18 reactions and 16 genes.

1. Methyltransferase (5MTHCYST)
   5 Methyltetrahydropteroyltri L glutamate + S-Adenosyl-L-homocysteine + H+ <=> S-Adenosyl-L-methionine + Tetrahydropteroyltri L glutamate  (cytosol)
   Genes: g.2189.peg.1157 or g.2189.peg.355

2. S-adenosylhomocysteine nucleosidase reversible (AHCYSNS_r), EC 3.2.2.9
   S-Adenosyl-L-homocysteine + H2O <=> Adenine + S-Ribosyl-L-homocysteine  (cytosol)
   Genes: g.2189.peg.1574 and g.2189.peg.1574

3. ribosylhomocysteinase (RHC)
   H2O + S-Ribosyl-L-homocysteine => L-homocysteine + D-ribose  (cytosol)

4. O-Acetyl-L-homoserine acetate-lyase (AHSERL3)
   O-Acetyl-L-homoserine + Reduced thioredoxin + thiosulfate(2-) <=> acetate + H+ + L-homocysteine + Sulfite + Oxidized thioredoxin  (cytosol)
   Genes: 546270.5.peg.697

5. cysteine synthase (Thiosulfate) (CYSS3r)
   O-Acetyl-L-serine + Reduced thioredoxin + thiosulfate(2-) <=> acetate + L-cysteine + H+ + Sulfite + Oxidized thioredoxin  (cytosol)
   Genes: 546270.5.peg.144

6. O-Acetyl-L-homoserine succinate-lyase (adding cysteine) (METB1), EC 2.5.1.48
   O-Acetyl-L-homoserine + L-cysteine => acetate + L-cystathionine + H+  (cytosol)
   Genes: 546270.5.peg.1343

7. O-succinylhomoserine lyase reversible (SHSL1r)
   L-cysteine + O-Succinyl-L-homoserine <=> L-cystathionine + H+ + Succinate  (cytosol)
   Genes: 546270.5.peg.1343

8. O-succinylhomoserine lyase (elimination), reversible (SHSL4r), EC 2.5.1.48, 4.2.99.9, 4.3.1
   H2O + O-Succinyl-L-homoserine <=> 2-Oxobutanoate + H+ + Ammonium + Succinate  (cytosol)
   Genes: g.2189.peg.572

9. 5 methyltetrahydropteroyltriglutamate homocysteine S methyltransferase (MTHPTGHM)
   5 Methyltetrahydropteroyltri L glutamate + L-homocysteine => L-methionine + Tetrahydropteroyltri L glutamate  (cytosol)
   Genes: 546270.5.peg.1077 or 546270.5.peg.99

10. Methionine Adenosyltransferase (METAT), EC 2.5.1.6
   ATP + H2O + L-methionine => S-Adenosyl-L-methionine + phosphate + Diphosphate  (cytosol)
   Genes: g.2189.peg.1482

11. S-ribosylhomocysteine cleavage enzyme (RHCCE), EC 4.4.1.21
   S-Ribosyl-L-homocysteine => 4,5-dihydroxy-2,3-pentanedione + L-homocysteine  (cytosol)
   Genes: g.2189.peg.105

12. O-acetylhomoserine (thiol)-lyase (AHSERL2), EC 2.5.1.49
   O-Acetyl-L-homoserine + Hydrogen sulfide => acetate + H+ + L-homocysteine  (cytosol)
   Genes: 546270.5.peg.697

13. homoserine O-succinyltransferase (HSST), EC 2.3.1.46
   L-homoserine + Succinyl-CoA => CoA + O-Succinyl-L-homoserine  (cytosol)
   Genes: 546270.5.peg.237

14. O-succinylhomoserine lyase (H2S), irreversible (SHSL2), EC 2.5.1.-, 2.5.1.48
   Hydrogen sulfide + O-Succinyl-L-homoserine => H+ + L-homocysteine + Succinate  (cytosol)
   Genes: 546270.5.peg.1343

15. 3-Mercaptolactate:NAD+ Oxidoreductase (MCLOR)
   3-Mercaptolactate + NAD+ <=> H+ + 3-mercaptopyruvate + NADH  (cytosol)
   Genes: g.2189.peg.1573

16. Serine acetyltransferase (EC 2.3.1.30) (SERATi)
   Acetyl-CoA + L-serine => O-Acetyl-L-serine + CoA  (cytosol)
   Genes: 546270.5.peg.145

17. cysteine synthase (CYSS), EC 2.5.1.47, 2.5.1.65
   O-Acetyl-L-serine + Hydrogen sulfide => acetate + L-cysteine + H+  (cytosol)
   Genes: 546270.5.peg.144

18. L-Serine Ammonia-Lyase Ec:4.3.1.17 (r0060)
   L-serine => Ammonium + pyruvate  (cytosol)
   Genes: g.2189.peg.906 and g.2189.peg.263